Lipopolysaccharide biosynthesis - Calothrix sp. PCC 7507
KEGG pathway calo00540
Organism: Calothrix sp. PCC 7507 (Prokaryotes > Bacteria > Cyanobacteriota > Calothrix)
The steps and any description are KEGG's general ones. This genome's genes are matched to them by orthology.
Class: Metabolism > Glycan biosynthesis and metabolism

[Reactions]
UDP-N-acetyl-alpha-D-glucosamine => UDP-3-O-(3-hydroxytetradecanoyl)-N-acetylglucosamine. (3R)-3-Hydroxytetradecanoyl-[acyl-carrier protein] + UDP-N-acetyl-alpha-D-glucosamine <=> Acyl-carrier protein + UDP-3-O-(3-hydroxytetradecanoyl)-N-acetylglucosamine (R04567, EC 2.3.1.129). Catalysed by UDP-N-acetylglucosamine acyltransferase: Cal7507_3584.
UDP-3-O-(3-hydroxytetradecanoyl)-N-acetylglucosamine => UDP-3-O-(3-hydroxytetradecanoyl)-D-glucosamine. UDP-3-O-(3-hydroxytetradecanoyl)-N-acetylglucosamine + H2O <=> UDP-3-O-(3-hydroxytetradecanoyl)-D-glucosamine + Acetate (R04587, EC 3.5.1.108). Catalysed by UDP-3-O-[3-hydroxymyristoyl] N-acetylglucosamine deacetylase: Cal7507_3586.
UDP-3-O-(3-hydroxytetradecanoyl)-D-glucosamine => UDP-2,3-bis(3-hydroxytetradecanoyl)glucosamine. UDP-3-O-(3-hydroxytetradecanoyl)-D-glucosamine + (3R)-3-Hydroxytetradecanoyl-[acyl-carrier protein] <=> UDP-2,3-bis(3-hydroxytetradecanoyl)glucosamine + Acyl-carrier protein (R04550, EC 2.3.1.191). Catalysed by UDP-3-O-[3-hydroxymyristoyl] glucosamine N-acyltransferase: Cal7507_5121.
UDP-2,3-bis(3-hydroxytetradecanoyl)glucosamine + Lipid X => Lipid A disaccharide. UDP-2,3-bis(3-hydroxytetradecanoyl)glucosamine + Lipid X <=> UDP + Lipid A disaccharide (R04606, EC 2.4.1.182). Catalysed by lipid-A-disaccharide synthase: Cal7507_3583.
